AGORA2 Staphylococcus aureus M0663: Transport, extracellular (part 1 of 2)
Organism: Staphylococcus aureus M0663
189 reactions and 147 genes.

1. 2-Oxobutanoate transport via proton symport, reversible
   2-Oxobutanoate [extracellular space] + H+ [extracellular space] ⇌ 2-Oxobutanoate [cytosol] + H+ [cytosol]

2. Acetaldehyde Reversible Transport
   Acetaldehyde [extracellular space] ⇌ Acetaldehyde [cytosol]

3. N-Acetyl-D-glucosamine transport via PEP:Pyr PTS, EC 2.7.1.69
   N-acetyl-D-glucosamine [extracellular space] + Phosphoenolpyruvate [cytosol] → N-acetyl-D-glucosamine 6-phosphate(2-) [cytosol] + Pyruvate [cytosol]
   Genes: (B459_RS16140 or B459_RS05040) and (B459_RS05040 or B459_RS16140) and B459_RS12720 and unknown gene

4. N-acetylneuraminic acid uptake via ABC transporter
   N-acetylneuraminate [extracellular space] + ATP [cytosol] + H2O [cytosol] → N-acetylneuraminate [cytosol] + ADP [cytosol] + H+ [cytosol] + phosphate [cytosol]

5. R acetoin diffusion
   (R)-Acetoin [extracellular space] ⇌ (R)-Acetoin [cytosol]

6. acetate transporter
   Acetate [extracellular space] ⇌ Acetate [cytosol]

7. Adenosine Transport Cnt3
   Adenosine [extracellular space] + H+ [extracellular space] ⇌ Adenosine [cytosol] + H+ [cytosol]
   Genes: B459_RS10070

8. 2-oxoglutarate reversible transport via symport
   2-Oxoglutarate [extracellular space] + H+ [extracellular space] ⇌ 2-Oxoglutarate [cytosol] + H+ [cytosol]
   Genes: B459_RS09250

9. L-alanyl-L-aspartate transport via ABC system
   L-alanyl-L-aspartate [extracellular space] + ATP [cytosol] + H2O [cytosol] → ADP [cytosol] + L-alanyl-L-aspartate [cytosol] + H+ [cytosol] + phosphate [cytosol]
   Genes: (B459_RS12280 or B459_RS12260) or (B459_RS12290 or B459_RS12250) or (B459_RS12275 or B459_RS12255) or B459_RS08135 or (B459_RS12270 or B459_RS12265 or B459_RS04900)

10. L-alanyl-L-glutamine transport via ABC system
   L-alanyl-L-glutamine [extracellular space] + ATP [cytosol] + H2O [cytosol] → ADP [cytosol] + L-alanyl-L-glutamine [cytosol] + H+ [cytosol] + phosphate [cytosol]
   Genes: (B459_RS12260 or B459_RS12280) or (B459_RS12250 or B459_RS12290) or (B459_RS12255 or B459_RS12275) or B459_RS08135 or (B459_RS04900 or B459_RS12265 or B459_RS12270)

11. L-alanyl-L-glutamate transport via ABC system
   L-alanyl-L-glutamate [extracellular space] + ATP [cytosol] + H2O [cytosol] → ADP [cytosol] + L-alanyl-L-glutamate [cytosol] + H+ [cytosol] + phosphate [cytosol]
   Genes: (B459_RS12260 or B459_RS12280) or (B459_RS12250 or B459_RS12290) or (B459_RS12255 or B459_RS12275) or B459_RS08135 or (B459_RS12270 or B459_RS12265 or B459_RS04900)

12. L-alanylglycine transport via ABC system
   L-alanylglycine [extracellular space] + ATP [cytosol] + H2O [cytosol] → ADP [cytosol] + L-alanylglycine [cytosol] + H+ [cytosol] + phosphate [cytosol]
   Genes: (B459_RS12280 or B459_RS12260) or (B459_RS12290 or B459_RS12250) or (B459_RS12275 or B459_RS12255) or B459_RS08135 or (B459_RS12270 or B459_RS12265 or B459_RS04900)

13. L-alanyl-L-histidine transport via ABC system
   L-alanyl-L-histidine [extracellular space] + ATP [cytosol] + H2O [cytosol] → ADP [cytosol] + L-alanyl-L-histidine [cytosol] + H+ [cytosol] + phosphate [cytosol]
   Genes: (B459_RS12260 or B459_RS12280) or (B459_RS12290 or B459_RS12250) or (B459_RS12255 or B459_RS12275) or B459_RS08135 or (B459_RS04900 or B459_RS12265 or B459_RS12270)

14. L-alanyl-L-leucine transport via ABC system
   L-alanyl-L-leucine [extracellular space] + ATP [cytosol] + H2O [cytosol] → ADP [cytosol] + L-alanyl-L-leucine [cytosol] + H+ [cytosol] + phosphate [cytosol]
   Genes: (B459_RS12280 or B459_RS12260) or (B459_RS12250 or B459_RS12290) or (B459_RS12255 or B459_RS12275) or B459_RS08135 or (B459_RS12265 or B459_RS12270 or B459_RS04900)

15. Transport of Alanine via Pat4
   L-alanine [extracellular space] ⇌ L-alanine [cytosol]
   Genes: 1213723.3.1639.peg or 1213723.3.2333.peg

16. L-alanyl-L-threonine transport via ABC system
   L-alanyl-L-threonine [extracellular space] + ATP [cytosol] + H2O [cytosol] → ADP [cytosol] + L-alanyl-L-threonine [cytosol] + H+ [cytosol] + phosphate [cytosol]
   Genes: (B459_RS12260 or B459_RS12280) or (B459_RS12250 or B459_RS12290) or (B459_RS12255 or B459_RS12275) or B459_RS08135 or (B459_RS12270 or B459_RS12265 or B459_RS04900)

17. L-alanine transport in via proton symport
   L-alanine [extracellular space] + H+ [extracellular space] → L-alanine [cytosol] + H+ [cytosol]

18. Alanine-Sodium Symporter
   L-alanine [extracellular space] + Sodium [extracellular space] → L-alanine [cytosol] + Sodium [cytosol]
   Genes: B459_RS12375

19. arbutin transport via PEP:Pyr PTS
   Arbutin [extracellular space] + Phosphoenolpyruvate [cytosol] → Arbutin 6-phosphate [cytosol] + Pyruvate [cytosol]
   Genes: unknown gene and B459_RS12720 and unknown genes

20. L-arabinose transport via ABC system, EC 3.6.3.17
   L-arabinose [extracellular space] + ATP [cytosol] + H2O [cytosol] → ADP [cytosol] + L-arabinose [cytosol] + H+ [cytosol] + phosphate [cytosol]
   Genes: B459_RS04785

21. L-arginine transport via ABC system, EC 3.6.3.21
   L-arginine [extracellular space] + ATP [cytosol] + H2O [cytosol] → ADP [cytosol] + L-arginine [cytosol] + H+ [cytosol] + phosphate [cytosol]
   Genes: 1213723.3.1795_30.peg

22. Y+Lat2 Utilized Transport
   L-arginine [extracellular space] + Ornithine [cytosol] ⇌ L-arginine [cytosol] + Ornithine [extracellular space]
   Genes: 1213723.3.1064.peg or 1213723.3.11.peg or 1213723.3.2524.peg

23. arsenobetaine transport in via ABC system
   Arsenobetaine [extracellular space] + ATP [cytosol] + H2O [cytosol] → ADP [cytosol] + Arsenobetaine [cytosol] + H+ [cytosol] + phosphate [cytosol]
   Genes: unknown gene and B459_RS11060 and unknown gene

24. arsenobetaine transport in via proton symport
   Arsenobetaine [extracellular space] + H+ [extracellular space] ⇌ Arsenobetaine [cytosol] + H+ [cytosol]
   Genes: B459_RS06775 or B459_RS14080

25. L-asparagine reversible transport via proton symport
   L-asparagine [extracellular space] + H+ [extracellular space] ⇌ L-asparagine [cytosol] + H+ [cytosol]

26. arsenite transport via diffusion
   arsenite [extracellular space] ⇌ arsenite [cytosol]
   Genes: B459_RS16365

27. Arsenate transport via permease
   arsenate [extracellular space] ⇌ arsenate [cytosol]
   Genes: B459_RS16365

28. L-aspartate reversible transport via proton symport
   L-aspartate [extracellular space] + H+ [extracellular space] ⇌ L-aspartate [cytosol] + H+ [cytosol]
   Genes: B459_RS07725

29. Biotin transport via ABC system
   ATP [cytosol] + Biotin [extracellular space] + H2O [cytosol] → ADP [cytosol] + Biotin [cytosol] + H+ [cytosol] + phosphate [cytosol]

30. Benzamide transport via proton symport
   Benzamide [extracellular space] + H+ [extracellular space] ⇌ Benzamide [cytosol] + H+ [cytosol]

31. beta-glucuronidase reaction product export Benzoate
   benzoate [cytosol] → benzoate [extracellular space]

32. Calcium transport via proton antiport, irreversible
   calcium(2+) [extracellular space] + H+ [cytosol] → calcium(2+) [cytosol] + H+ [extracellular space]

33. cadmium transport out via ABC system, EC 3.6.3.3, 3.6.3.46
   ATP [cytosol] + Cadmium [cytosol] + H2O [cytosol] → ADP [cytosol] + Cadmium [extracellular space] + H+ [cytosol] + phosphate [cytosol]
   Genes: B459_RS08575

34. L-cysteinylglycine transport via ABC system
   ATP [cytosol] + L-cysteinylglycine [extracellular space] + H2O [cytosol] → ADP [cytosol] + L-cysteinylglycine [cytosol] + H+ [cytosol] + phosphate [cytosol]
   Genes: (B459_RS12260 or B459_RS12280) or (B459_RS12250 or B459_RS12290) or (B459_RS12275 or B459_RS12255) or B459_RS08135 or (B459_RS12265 or B459_RS12270 or B459_RS04900)

35. choline transport via ABC system
   ATP [cytosol] + Choline [extracellular space] + H2O [cytosol] → ADP [cytosol] + Choline [cytosol] + H+ [cytosol] + phosphate [cytosol]
   Genes: (B459_RS08030 and B459_RS08045 and B459_RS08035 and B459_RS08040) or B459_RS11065

36. choline transport via proton symport, reversible
   Choline [extracellular space] + H+ [extracellular space] ⇌ Choline [cytosol] + H+ [cytosol]
   Genes: B459_RS08855

37. Choline ABC transport
   ATP [cytosol] + Choline sulfate [extracellular space] + H2O [cytosol] → ADP [cytosol] + Choline sulfate [cytosol] + H+ [cytosol] + phosphate [cytosol]
   Genes: B459_RS08045 and B459_RS08030 and B459_RS08035 and B459_RS08040

38. CO2 Transporter via Diffusion
   CO2 [extracellular space] ⇌ CO2 [cytosol]

39. cobalt transport in/out via permease (no H+)
   Co2+ [cytosol] ⇌ Co2+ [extracellular space]
   Genes: B459_RS07545 or B459_RS07695

40. L-carnitine transport via ABC system
   ATP [cytosol] + L-Carnitine [extracellular space] + H2O [cytosol] → ADP [cytosol] + L-Carnitine [cytosol] + H+ [cytosol] + phosphate [cytosol]
   Genes: B459_RS08040 and B459_RS08035 and B459_RS08045 and B459_RS08030

41. Crotono-betaine ABC transport
   ATP [cytosol] + crotonobetaine [extracellular space] + H2O [cytosol] → ADP [cytosol] + crotonobetaine [cytosol] + H+ [cytosol] + phosphate [cytosol]
   Genes: unknown gene and B459_RS11060 and unknown gene

42. cytidine transport in via proton symport
   Cytidine [extracellular space] + H+ [extracellular space] → Cytidine [cytosol] + H+ [cytosol]
   Genes: B459_RS10070

43. Cytidine Transport in via Sodium Symport
   Cytidine [extracellular space] + Sodium [extracellular space] → Cytidine [cytosol] + Sodium [cytosol]
   Genes: B459_RS05265

44. diacetyl transport out via proton antiport
   Diacetyl [cytosol] + H+ [extracellular space] → Diacetyl [extracellular space] + H+ [cytosol]

45. deoxyadenosine transport in via proton symport reversible
   2-deoxyadenosine [extracellular space] + H+ [extracellular space] ⇌ 2-deoxyadenosine [cytosol] + H+ [cytosol]
   Genes: unknown gene and B459_RS10070

46. D-Alanine Transport via Proton Symport
   D-alanine [extracellular space] + H+ [extracellular space] ⇌ D-alanine [cytosol] + H+ [cytosol]
   Genes: (B459_RS15995 or B459_RS07995) or B459_RS14115 or (unknown gene and (B459_RS15995 or B459_RS07995))

47. deoxycytidine transport in via proton symport reversible
   Deoxycytidine [extracellular space] + H+ [extracellular space] ⇌ Deoxycytidine [cytosol] + H+ [cytosol]
   Genes: B459_RS10070

48. Gemcitabine (2,2-difluorodeoxycytidine) Purine nucleoside ABC transporter
   ATP [cytosol] + Gemcitabine [extracellular space] + H2O [cytosol] → ADP [cytosol] + Gemcitabine [cytosol] + H+ [cytosol] + phosphate [cytosol]

49. 2,2-Difluorodeoxyuridine export
   2,2-Difluorodeoxyuridine [cytosol] → 2,2-Difluorodeoxyuridine [extracellular space]

50. deoxyguanosine transport in via proton symport
   Deoxyguanosine [extracellular space] + H+ [extracellular space] → Deoxyguanosine [cytosol] + H+ [cytosol]
   Genes: B459_RS10070

51. deoxyinosine transport in via proton symport
   Deoxyinosine [extracellular space] + H+ [extracellular space] → Deoxyinosine [cytosol] + H+ [cytosol]
   Genes: B459_RS10070

52. Deoxyribose transport via ABC system
   ATP [cytosol] + 2-deoxy-D-ribose [extracellular space] + H2O [cytosol] → ADP [cytosol] + 2-deoxy-D-ribose [cytosol] + H+ [cytosol] + phosphate [cytosol]
   Genes: unknown genes and B459_RS05060

53. d_Serine transport via proton symport
   H+ [extracellular space] + D-serine [extracellular space] ⇌ H+ [cytosol] + D-serine [cytosol]
   Genes: B459_RS15995 or B459_RS07995

54. deoxyuridine transport in via proton symport
   Deoxyuridine [extracellular space] + H+ [extracellular space] → Deoxyuridine [cytosol] + H+ [cytosol]
   Genes: B459_RS10070

55. D-Lactate Transport via Proton Symport
   H+ [extracellular space] + D-lactate [extracellular space] ⇌ H+ [cytosol] + D-lactate [cytosol]

56. ethanol reversible transport via proton symport
   Ethanol [extracellular space] + H+ [extracellular space] ⇌ Ethanol [cytosol] + H+ [cytosol]

57. Fucose 1-phosphate transport via phosphate antiport
   L-Fucose 1-phosphate [extracellular space] + 2 phosphate [cytosol] ⇌ L-Fucose 1-phosphate [cytosol] + 2 phosphate [extracellular space]
   Genes: B459_RS04825

58. iron (II) transport via ABC system
   ATP [cytosol] + Fe2+ [extracellular space] + H2O [cytosol] → ADP [cytosol] + Fe2+ [cytosol] + H+ [cytosol] + phosphate [cytosol]
   Genes: B459_RS08700 or B459_RS08540

59. iron (III) transport via ABC system, EC 3.6.3.30
   ATP [cytosol] + Fe3+ [extracellular space] + H2O [cytosol] → ADP [cytosol] + Fe3+ [cytosol] + H+ [cytosol] + phosphate [cytosol]

60. iron III transport
   Fe3+ [extracellular space] → Fe3+ [cytosol]
   Genes: B459_RS05415 and B459_RS05410

61. Ferrichrome transport via ABC module
   ATP [cytosol] + Ferrichrome [extracellular space] + H2O [cytosol] → ADP [cytosol] + Ferrichrome [cytosol] + H+ [cytosol] + phosphate [cytosol]
   Genes: (B459_RS11125 and (B459_RS11115 or B459_RS11120) and B459_RS11130) or unknown genes and B459_RS10695 and unknown gene) or (B459_RS06730 and B459_RS06725) or (B459_RS12495 or B459_RS04300 or B459_RS06735)

62. iron (III) dicitrate transport via ABC system
   ATP [cytosol] + 2 Citrate [extracellular space] + Fe3+ [extracellular space] + H2O [cytosol] → ADP [cytosol] + 2 Citrate [cytosol] + Fe3+ [cytosol] + H+ [cytosol] + phosphate [cytosol]
   Genes: B459_RS10510

63. Folate Transport by ABCa11
   ATP [cytosol] + Folate [cytosol] + H2O [cytosol] → ADP [cytosol] + Folate [extracellular space] + H+ [cytosol] + phosphate [cytosol]
   Genes: 1213723.3.2119_27.peg

64. formate transport in via proton symport
   Formate [extracellular space] + H+ [extracellular space] ⇌ Formate [cytosol] + H+ [cytosol]
   Genes: B459_RS07820 or B459_RS05230

65. D-fructose transport via PEP:Pyr PTS
   D-Fructose [extracellular space] + Phosphoenolpyruvate [cytosol] → D-Fructose 1-phosphate [cytosol] + Pyruvate [cytosol]
   Genes: B459_RS10955 and B459_RS12720 and B459_RS10955 and unknown gene and B459_RS10955

66. Glucose-6-phosphate transport via phosphate antiport
   D-Glucose 6-phosphate [extracellular space] + 2 phosphate [cytosol] → D-Glucose 6-phosphate [cytosol] + 2 phosphate [extracellular space]
   Genes: B459_RS04825

67. Galactitol transport via PEP:Pyr PTS
   galactitol [extracellular space] + Phosphoenolpyruvate [cytosol] → Galactitol 1-phosphate [cytosol] + Pyruvate [cytosol]
   Genes: B459_RS04950 and B459_RS12720 and B459_RS04945 and B459_RS04940 and unknown gene

68. D-galactose transport via ABC system, EC 3.6.3.17
   ATP [cytosol] + D-Galactose [extracellular space] + H2O [cytosol] → ADP [cytosol] + D-Galactose [cytosol] + H+ [cytosol] + phosphate [cytosol]

69. D-glucosamine transport via PEP:Pyr PTS
   D-Glucosamine [extracellular space] + Phosphoenolpyruvate [cytosol] → D-Glucosamine 6-phosphate [cytosol] + Pyruvate [cytosol]
   Genes: B459_RS12720 and unknown gene

70. gbbtn[c] ABC transport
   ATP [cytosol] + gamma-butyrobetaine [extracellular space] + H2O [cytosol] → ADP [cytosol] + gamma-butyrobetaine [cytosol] + H+ [cytosol] + phosphate [cytosol]
   Genes: unknown gene and B459_RS11060 and unknown gene

71. D-gluconate transport via proton symport, reversible
   D-gluconate [extracellular space] + H+ [extracellular space] ⇌ D-gluconate [cytosol] + H+ [cytosol]
   Genes: B459_RS08310

72. D-glucose transport via ABC system, EC 3.6.3.17
   ATP [cytosol] + D-glucose [extracellular space] + H2O [cytosol] → ADP [cytosol] + D-glucose [cytosol] + H+ [cytosol] + phosphate [cytosol]
   Genes: B459_RS04785

73. D-glucose transport via PEP:Pyr PTS
   D-glucose [extracellular space] + Phosphoenolpyruvate [cytosol] → D-Glucose 6-phosphate [cytosol] + Pyruvate [cytosol]
   Genes: ((B459_RS14435 or B459_RS08480 or B459_RS04665) and (B459_RS08480 or B459_RS04665) and (B459_RS08480 or B459_RS04665)) or ((B459_RS04665 or B459_RS08480) and unknown gene and (B459_RS08480 or B459_RS04665 or B459_RS14435) and (B459_RS04665 or B459_RS08480) and B459_RS12720) or (B459_RS04925 and B459_RS04925)

74. L-glutamine transport via ABC system, EC 3.6.3.21
   ATP [cytosol] + L-glutamine [extracellular space] + H2O [cytosol] → ADP [cytosol] + L-glutamine [cytosol] + H+ [cytosol] + phosphate [cytosol]
   Genes: 1213723.3.1794_24.peg

75. L-glutamate transport via ABC system, EC 3.6.3.21
   ATP [cytosol] + L-glutamate [extracellular space] + H2O [cytosol] → ADP [cytosol] + L-glutamate [cytosol] + H+ [cytosol] + phosphate [cytosol]
   Genes: B459_RS16810

76. L-glutamate transport via proton symport, reversible
   L-glutamate [extracellular space] + H+ [extracellular space] ⇌ L-glutamate [cytosol] + H+ [cytosol]
   Genes: B459_RS07725

77. Glycyl-L-asparagine transport via ABC system
   ATP [cytosol] + Glycyl-L-asparagine [extracellular space] + H2O [cytosol] → ADP [cytosol] + Glycyl-L-asparagine [cytosol] + H+ [cytosol] + phosphate [cytosol]
   Genes: (B459_RS12260 or B459_RS12280) or (B459_RS12250 or B459_RS12290) or (B459_RS12255 or B459_RS12275) or B459_RS08135 or (B459_RS12270 or B459_RS12265 or B459_RS04900)

78. Glycyl-L-aspartate transport via ABC system
   ATP [cytosol] + Glycyl-L-aspartate [extracellular space] + H2O [cytosol] → ADP [cytosol] + Glycyl-L-aspartate [cytosol] + H+ [cytosol] + phosphate [cytosol]
   Genes: (B459_RS12260 or B459_RS12280) or (B459_RS12290 or B459_RS12250) or (B459_RS12255 or B459_RS12275) or B459_RS08135 or (B459_RS12265 or B459_RS12270 or B459_RS04900)

79. Glycine betaine transport via ABC system
   ATP [cytosol] + glycine betaine [extracellular space] + H2O [cytosol] → ADP [cytosol] + glycine betaine [cytosol] + H+ [cytosol] + phosphate [cytosol]
   Genes: (unknown gene and B459_RS11060 and unknown gene) or B459_RS11060

80. Glycine betaine transport via proton symport, reversible
   glycine betaine [extracellular space] + H+ [extracellular space] ⇌ glycine betaine [cytosol] + H+ [cytosol]
   Genes: B459_RS06775 or B459_RS14080

81. glycerol-3-phosphate transport in via proton symport irreversible
   Glycerol 3-phosphate [extracellular space] + H+ [extracellular space] → Glycerol 3-phosphate [cytosol] + H+ [cytosol]
   Genes: B459_RS05380

82. Gly-Cys ABC transporter
   ATP [cytosol] + Gly-Cys [extracellular space] + H2O [cytosol] → ADP [cytosol] + Gly-Cys [cytosol] + H+ [cytosol] + phosphate [cytosol]
   Genes: (B459_RS12260 or B459_RS12280) or (B459_RS12290 or B459_RS12250) or (B459_RS12275 or B459_RS12255) or B459_RS08135 or (B459_RS12265 or B459_RS12270 or B459_RS04900)

83. Glycerol Transport via Channel
   Glycerol [cytosol] ⇌ Glycerol [extracellular space]
   Genes: B459_RS13825

84. Glycyl-L-glutamine transport via ABC system
   ATP [cytosol] + Glycyl-L-glutamine [extracellular space] + H2O [cytosol] → ADP [cytosol] + Glycyl-L-glutamine [cytosol] + H+ [cytosol] + phosphate [cytosol]
   Genes: (B459_RS12260 or B459_RS12280) or (B459_RS12250 or B459_RS12290) or (B459_RS12275 or B459_RS12255) or B459_RS08135 or (B459_RS04900 or B459_RS12265 or B459_RS12270)

85. Glycyl-L-glutamate transport via ABC system
   ATP [cytosol] + Glycyl-L-glutamate [extracellular space] + H2O [cytosol] → ADP [cytosol] + Glycyl-L-glutamate [cytosol] + H+ [cytosol] + phosphate [cytosol]
   Genes: (B459_RS12260 or B459_RS12280) or (B459_RS12290 or B459_RS12250) or (B459_RS12275 or B459_RS12255) or B459_RS08135 or (B459_RS12265 or B459_RS12270 or B459_RS04900)

86. Transport of Glycylleucine by the Apical Pept1 Amino Acid Transporters
   Glycylleucine [extracellular space] + H+ [extracellular space] → Glycylleucine [cytosol] + H+ [cytosol]
   Genes: (B459_RS12280 or B459_RS12260) or (B459_RS12290 or B459_RS12250) or (B459_RS12275 or B459_RS12255) or B459_RS08135 or (B459_RS12265 or B459_RS12270 or B459_RS04900)

87. Glycyl-L-methionine transport via ABC system
   ATP [cytosol] + Glycyl-L-methionine [extracellular space] + H2O [cytosol] → ADP [cytosol] + Glycyl-L-methionine [cytosol] + H+ [cytosol] + phosphate [cytosol]
   Genes: (B459_RS12260 or B459_RS12280) or (B459_RS12250 or B459_RS12290) or (B459_RS12255 or B459_RS12275) or B459_RS08135 or (B459_RS12265 or B459_RS12270 or B459_RS04900)

88. Glycyl-L-phenylalanine transport via ABC system
   ATP [cytosol] + Glycylphenylalanine [extracellular space] + H2O [cytosol] → ADP [cytosol] + Glycylphenylalanine [cytosol] + H+ [cytosol] + phosphate [cytosol]
   Genes: (B459_RS12260 or B459_RS12280) or (B459_RS12290 or B459_RS12250) or (B459_RS12275 or B459_RS12255) or B459_RS08135 or (B459_RS04900 or B459_RS12265 or B459_RS12270)